Cardiolipin Biosynthesis CL(12:0/14:0/a-17:0/24:0) (SMP0264520)

Organism: Mus musculus
Category: Metabolite Pathway / Metabolic

Description
Cardiolipin (CL) is an important component of the inner mitochondrial membrane where it constitutes about 20% of the total lipid composition. It is essential for the optimal function of numerous enzymes that are involved in mitochondrial energy metabolism (Wikipedia). Cardiolipin biosynthesis occurs mainly in the mitochondria, but there also exists an alternative synthesis route for CDP-diacylglycerol that takes place in the endoplasmic reticulum. This second route may supplement this pathway. All membrane-localized enzymes are coloured dark green in the image. First, dihydroxyacetone phosphate (or glycerone phosphate) from glycolysis is used by the cytosolic enzyme glycerol-3-phosphate dehydrogenase [NAD(+)] to synthesize sn-glycerol 3-phosphate. Second, the mitochondrial outer membrane enzyme glycerol-3-phosphate acyltransferase esterifies an acyl-group to the sn-1 position of sn-glycerol 3-phosphate to form 1-acyl-sn-glycerol 3-phosphate (lysophosphatidic acid or LPA). Third, the enzyme 1-acyl-sn-glycerol-3-phosphate acyltransferase converts LPA into phosphatidic acid (PA or 1,2-diacyl-sn-glycerol 3-phosphate) by esterifying an acyl-group to the sn-2 position of the glycerol backbone. PA is then transferred to the inner mitochondrial membrane to continue cardiolipin synthesis. Fourth, magnesium-dependent phosphatidate cytidylyltransferase catalyzes the conversion of PA into CDP-diacylglycerol. Fifth, CDP-diacylglycerol--glycerol-3-phosphate 3-phosphatidyltransferase synthesizes phosphatidylglycerophosphate (PGP). Sixth, phosphatidylglycerophosphatase and protein-tyrosine phosphatase dephosphorylates PGP to form phosphatidylglycerol (PG). Last, cardiolipin synthase catalyzes the synthesis of cardiolipin by transferring a phosphatidyl group from a second CDP-diacylglycerol to PG. It requires a divalent metal cation cofactor.

References
PMID 3027100, PMID 3755721, PMID 3015943, PMID 1721057, PMID 16682971, PMID 16141072